Biotin metabolism - Yersinia pestis Antiqua (biovar Antiqua)
KEGG pathway ypa00780
Organism: Yersinia pestis Antiqua (biovar Antiqua) (Prokaryotes > Bacteria > Enterobacteria > Yersinia)
Projected from a reference pathway through KEGG orthologs, so not all of it need apply to this organism.
Class: Metabolism > Metabolism of cofactors and vitamins

Biotin (vitamin H or vitamin B7) is the essential cofactor of biotin-dependent carboxylases, such as pyruvate carboxylase and acetyl-CoA carboxylase. Mammals cannot synthesize biotin, while in bacteria, fungi, and plants it is synthesized from pimelate thioester through different pathways. In E. coli and many organisms, pimelate thioester is derived from malonyl-ACP. The pathway starts with the methylation to malonyl-ACP methyl ester, followed by the fatty acid chain elongation cycle to form pimeloyl-ACP methyl ester, which is then demethylated to form pimeloyl-ACP. Pimeloyl-ACP is converted to biotin through the final four steps in the biotin bicyclic ring assembly, which are conserved among biotin-producing organisms. In B. subtilis, biotin is derived from pimeloyl-ACP formed by oxidative cleavage of long-chain acyl-ACPs. Some bacteria synthesize biotin from pimeloyl-CoA derived from pimelate. Biotin is covalently attached to biotin-dependent carboxylase by biotin protein ligase, also known as holocarboxylase synthase in mammals, to form an active holocarboxylase. After degradation of the biotinylated carboxylase into biocytin, it is further degraded by biotinidase to release free biotin, which is recycled in holocarboxylase synthesis. Biotin is catabolized by beta-oxidation of the valeric acid side chain or oxidation of sulfur in the heterocyclic ring.

Biotin biosynthesis, pimeloyl-ACP/CoA => biotin (module M00123, complete in this genome):
1) Pimeloyl-[acyl-carrier protein] => 8-Amino-7-oxononanoate. Pimeloyl-[acyl-carrier protein] + L-Alanine <=> 8-Amino-7-oxononanoate + Acyl-carrier protein + CO2 (R10124, EC 2.3.1.47). Catalysed by 8-amino-7-oxononanoate synthase: YPA_1059.
2) New starting compound: Pimeloyl-CoA => 8-Amino-7-oxononanoate. Pimeloyl-CoA + L-Alanine <=> 8-Amino-7-oxononanoate + CoA + CO2 (R03210, EC 2.3.1.47). Catalysed by 8-amino-7-oxononanoate synthase: YPA_1059.
3) 8-Amino-7-oxononanoate => 7,8-Diaminononanoate. S-Adenosyl-L-methionine + 8-Amino-7-oxononanoate <=> S-Adenosyl-4-methylthio-2-oxobutanoate + 7,8-Diaminononanoate (R03231, EC 2.6.1.62). Catalysed by adenosylmethionine---8-amino-7-oxononanoate aminotransferase: YPA_1057.
4) 7,8-Diaminononanoate => Dethiobiotin. ATP + 7,8-Diaminononanoate + CO2 <=> ADP + Orthophosphate + Dethiobiotin (R03182, EC 6.3.3.3). Catalysed by dethiobiotin synthetase: YPA_1061, YPA_1629.
5) Dethiobiotin => Biotin. Dethiobiotin + Sulfur donor + 2 S-Adenosyl-L-methionine + 2 e- + 2 H+ <=> Biotin + 2 L-Methionine + 2 5'-Deoxyadenosine (R01078, EC 2.8.1.6). Catalysed by biotin synthase: YPA_1058.

Pimeloyl-ACP biosynthesis, BioC-BioH pathway, malonyl-ACP => pimeloyl-ACP (module M00572, partly present):
1) Malonyl-[acyl-carrier protein] => Malonyl-[acp] methyl ester. S-Adenosyl-L-methionine + Malonyl-[acyl-carrier protein] <=> S-Adenosyl-L-homocysteine + Malonyl-[acp] methyl ester (R09543, EC 2.1.1.197). Catalysed by malonyl-CoA O-methyltransferase: YPA_1060.
2) Malonyl-[acp] methyl ester => 3-Ketoglutaryl-[acp] methyl ester. Malonyl-[acp] methyl ester + Malonyl-[acyl-carrier protein] <=> 3-Ketoglutaryl-[acp] methyl ester + CO2 + Acyl-carrier protein (R10115, EC 2.3.1.179, 2.3.1.41). Catalysed by 3-oxoacyl-[acyl-carrier-protein] synthase I: YPA_0748, YPA_2086; 3-oxoacyl-[acyl-carrier-protein] synthase II: YPA_0719, YPA_1924.
3) 3-Ketoglutaryl-[acp] methyl ester => 3-Hydroxyglutaryl-[acp] methyl ester. 3-Ketoglutaryl-[acp] methyl ester + NADPH + H+ <=> 3-Hydroxyglutaryl-[acp] methyl ester + NADP+ (R10116, EC 1.1.1.100). Catalysed by 3-oxoacyl-[acyl-carrier protein] reductase: YPA_0749, YPA_1926.
4) 3-Hydroxyglutaryl-[acp] methyl ester => Enoylglutaryl-[acp] methyl ester. 3-Hydroxyglutaryl-[acp] methyl ester <=> Enoylglutaryl-[acp] methyl ester + H2O (R10117, EC 4.2.1.59). Catalysed by 3-hydroxyacyl-[acyl-carrier-protein] dehydratase: YPA_0531, YPA_0747.
5) Enoylglutaryl-[acp] methyl ester => Glutaryl-[acp] methyl ester. Reaction R10118. No gene is listed for this step.
6) Glutaryl-[acp] methyl ester => 3-Ketopimeloyl-[acp] methyl ester. Glutaryl-[acp] methyl ester + Malonyl-[acyl-carrier protein] <=> 3-Ketopimeloyl-[acp] methyl ester + CO2 + Acyl-carrier protein (R10119, EC 2.3.1.179, 2.3.1.41). Catalysed by 3-oxoacyl-[acyl-carrier-protein] synthase I: YPA_0748, YPA_2086; 3-oxoacyl-[acyl-carrier-protein] synthase II: YPA_0719, YPA_1924.
7) 3-Ketopimeloyl-[acp] methyl ester => 3-Hydroxypimeloyl-[acp] methyl ester. 3-Ketopimeloyl-[acp] methyl ester + NADPH + H+ <=> 3-Hydroxypimeloyl-[acp] methyl ester + NADP+ (R10120, EC 1.1.1.100). Catalysed by 3-oxoacyl-[acyl-carrier protein] reductase: YPA_0749, YPA_1926.
8) 3-Hydroxypimeloyl-[acp] methyl ester => Enoylpimeloyl-[acp] methyl ester. 3-Hydroxypimeloyl-[acp] methyl ester <=> Enoylpimeloyl-[acp] methyl ester + H2O (R10121, EC 4.2.1.59). Catalysed by 3-hydroxyacyl-[acyl-carrier-protein] dehydratase: YPA_0531, YPA_0747.
9) Enoylpimeloyl-[acp] methyl ester => Pimeloyl-[acyl-carrier protein] methyl ester. Reaction R10122. No gene is listed for this step.
10) Pimeloyl-[acyl-carrier protein] methyl ester => Pimeloyl-[acyl-carrier protein]. Pimeloyl-[acyl-carrier protein] methyl ester + H2O <=> Pimeloyl-[acyl-carrier protein] + Methanol (R09725, EC 3.1.1.85). Catalysed by pimeloyl-[acyl-carrier protein] methyl ester esterase: YPA_3340.

Further reactions:
  8-Amino-7-(carboxyamino)nonanoate => Dethiobiotin. 8-Amino-7-(carboxyamino)nonanoate + ATP <=> Dethiobiotin + ADP + Orthophosphate (R12934, EC 6.3.3.3). Catalysed by dethiobiotin synthetase: YPA_1061, YPA_1629.
  Biotin => Biotinyl-5'-AMP. ATP + Biotin <=> Diphosphate + Biotinyl-5'-AMP (R01074, EC 6.3.4.15). Catalysed by BirA family transcriptional regulator, biotin operon repressor / biotin---[acetyl-CoA-carboxylase] ligase: YPA_3428.
  Biotinyl-5'-AMP => Holo-[carboxylase]. Biotinyl-5'-AMP + Apo-[carboxylase] <=> AMP + Holo-[carboxylase] (R05145, EC 6.3.4.15). Catalysed by BirA family transcriptional regulator, biotin operon repressor / biotin---[acetyl-CoA-carboxylase] ligase: YPA_3428.
  Biotin sulfoxide => Biotin. Biotin sulfoxide + NADPH + H+ <=> Biotin + NADP+ + H2O (R10127, EC 1.-.-.-). Catalysed by biotin/methionine sulfoxide reductase: YPA_0475.

Compounds on the reference map, across all species:
L-Lysine; Urea; Biotin; 7,8-Diaminononanoate; Pimeloyl-CoA; 8-Amino-7-oxononanoate; Malonyl-[acyl-carrier protein]; Biotinyl-CoA; Dethiobiotin; Pimelate; Biocytin; Biotinyl-5'-AMP; Holo-[carboxylase]; Malonyl-[acp] methyl ester; Pimeloyl-[acyl-carrier protein]; Pimeloyl-[acyl-carrier protein] methyl ester; 3-Ketoglutaryl-[acp] methyl ester; 3-Hydroxyglutaryl-[acp] methyl ester; Enoylglutaryl-[acp] methyl ester; Glutaryl-[acp] methyl ester; 3-Ketopimeloyl-[acp] methyl ester; 3-Hydroxypimeloyl-[acp] methyl ester; Enoylpimeloyl-[acp] methyl ester; Bisnorbiotin; Tetranorbiotin; Biotin sulfoxide; Biotin sulfone; Long-chain acyl-[acyl-carrier protein]

Modules complete in this genome:
  Biotin biosynthesis, pimeloyl-ACP/CoA => biotin (M00123)
